AGORA2 Streptococcus mutans TCI 249: Inositol phosphate metabolism
Organism: Streptococcus mutans TCI 249
6 reactions and 5 genes.

- ATP + myo-inositol 1,3,4,6-tetrakisphosphate(8-) => ADP + H+ + myo-inositol 1,3,4,5,6-pentakisphosphate(10-) in the cytosol. ATP:1D-Myo-Inositol-1, 3, 4, 6-Tetrakisphosphate 5-Phosphotransferase (EC 2.7.1.140), encoded by lacC [WP_002273847.1] or KAS_RS0106690.
- H2O + myo-inositol hexakisphosphate(12-) <=> myo-inositol 1,3,4,5,6-pentakisphosphate(10-) + phosphate in the cytosol. myo-Inositol-hexakisphosphate 6-phosphohydrolase, encoded by KAS_RS0105745.
- H2O + 1D-myo-inositol 1-phosphate(2-) => myo-inositol + phosphate in the cytosol. Myo-Inositol 1-Phosphatase (EC 3.1.3.25), encoded by KAS_RS0105195.
- H2O + 1D-myo-inositol 3-phosphate(2-) => myo-inositol + phosphate in the cytosol. Myo-Inositol 3-Phosphatase (EC 3.1.3.25), encoded by KAS_RS0105195.
- H2O + 1D-myo-inositol 4-phosphate(2-) => myo-inositol + phosphate in the cytosol. Myo-Inositol 4-Phosphatase (EC 3.1.3.25), encoded by KAS_RS0105195.
- ATP + 1-phosphatidyl-1D-myo-inositol 4-phosphate(3-) <=> ADP + H+ + phosphatidylinositol 4,5-bisphosphate in the cytosol. ATP:1-phosphatidyl-1D-myo-inositol-4-phosphate 5-phosphotransferase, encoded by I6L88_RS05300 [WP_002264792.1].

Genes: lacC, KAS_RS0106690, KAS_RS0105195, KAS_RS0105745, I6L88_RS05300